# Nucleotide metabolism - Thermus oshimai
KEGG pathway tos01232
Organism: Thermus oshimai (Prokaryotes > Bacteria > Deinococcota > Thermus)
The steps and any description are KEGG's general ones. This genome's genes are matched to them by orthology.
Class: Pathway map

[Deoxyribonucleotide biosynthesis, ADP/GDP/CDP/UDP => dATP/dGTP/dCTP/dUTP (module M00053, complete in this genome)]
Step 1: ADP => dADP. dADP + Thioredoxin disulfide + H2O <=> Thioredoxin + ADP (R02017, EC 1.17.4.1). Catalysed by ribonucleoside-diphosphate reductase alpha chain: Theos_0365, Theos_1645, Theos_2351; ribonucleoside-diphosphate reductase beta chain: Theos_1540, Theos_2350.
Step 2: dADP <=> dATP. ATP + dADP <=> ADP + dATP (R01137, EC 2.7.4.6). Catalysed by nucleoside-diphosphate kinase: Theos_2156.
Step 3: New starting compound: GDP => dGDP. dGDP + Thioredoxin disulfide + H2O <=> GDP + Thioredoxin (R02019, EC 1.17.4.1). Catalysed by ribonucleoside-diphosphate reductase alpha chain: Theos_0365, Theos_1645, Theos_2351; ribonucleoside-diphosphate reductase beta chain: Theos_1540, Theos_2350.
Step 4: dGDP <=> dGTP. ATP + dGDP <=> ADP + dGTP (R01857, EC 2.7.4.6). Catalysed by nucleoside-diphosphate kinase: Theos_2156.
Step 5: New starting compound: CDP => dCDP. dCDP + Thioredoxin disulfide + H2O <=> Thioredoxin + CDP (R02024, EC 1.17.4.1). Catalysed by ribonucleoside-diphosphate reductase alpha chain: Theos_0365, Theos_1645, Theos_2351; ribonucleoside-diphosphate reductase beta chain: Theos_1540, Theos_2350.
Step 6: dCDP <=> dCTP. ATP + dCDP <=> ADP + dCTP (R02326, EC 2.7.4.6). Catalysed by nucleoside-diphosphate kinase: Theos_2156.
Step 7: New starting compound: UDP <=> dUDP. dUDP + Thioredoxin disulfide + H2O <=> Thioredoxin + UDP (R02018, EC 1.17.4.1). Catalysed by ribonucleoside-diphosphate reductase alpha chain: Theos_0365, Theos_1645, Theos_2351; ribonucleoside-diphosphate reductase beta chain: Theos_1540, Theos_2350.
Step 8: dUDP <=> dUTP. ATP + dUDP <=> ADP + dUTP (R02331, EC 2.7.4.6). Catalysed by nucleoside-diphosphate kinase: Theos_2156.

[Guanine ribonucleotide biosynthesis, IMP => GDP,GTP (module M00050, complete in this genome)]
Step 1: IMP => Xanthosine 5'-phosphate. IMP + NAD+ + H2O <=> Xanthosine 5'-phosphate + NADH + H+ (R01130, EC 1.1.1.205). Catalysed by IMP dehydrogenase: Theos_1632.
Step 2: Xanthosine 5'-phosphate => GMP. ATP + Xanthosine 5'-phosphate + Ammonia <=> AMP + Diphosphate + GMP (R01230, EC 6.3.5.2). Catalysed by GMP synthase (glutamine-hydrolysing): Theos_0652. Alternatively: ATP + Xanthosine 5'-phosphate + L-Glutamine + H2O <=> AMP + Diphosphate + GMP + L-Glutamate (R01231, EC 6.3.5.2). Catalysed by GMP synthase (glutamine-hydrolysing): Theos_0652.
Step 3: GMP <=> GDP. ATP + GMP <=> ADP + GDP (R00332, EC 2.7.4.8). Catalysed by guanylate kinase: Theos_0639.
Step 4: GDP <=> GTP. ATP + GDP <=> ADP + GTP (R00330, EC 2.7.4.6). Catalysed by nucleoside-diphosphate kinase: Theos_2156.

[Pyrimidine ribonucleotide biosynthesis, UMP => UDP/UTP,CDP/CTP (module M00052, complete in this genome)]
Step 1: UMP <=> UDP. ATP + UMP <=> ADP + UDP (R00158, EC 2.7.4.22). Catalysed by uridylate kinase: Theos_1330.
Step 2: UDP <=> UTP. ATP + UDP <=> ADP + UTP (R00156, EC 2.7.4.6). Catalysed by nucleoside-diphosphate kinase: Theos_2156.
Step 3: UTP => CTP. ATP + UTP + Ammonia <=> ADP + Orthophosphate + CTP (R00571, EC 6.3.4.2). Catalysed by CTP synthase: Theos_1671. Alternatively: ATP + UTP + L-Glutamine + H2O <=> ADP + Orthophosphate + CTP + L-Glutamate (R00573, EC 6.3.4.2). Catalysed by CTP synthase: Theos_1671.
Step 4: CTP <=> CDP. ATP + CDP <=> ADP + CTP (R00570, EC 2.7.4.6). Catalysed by nucleoside-diphosphate kinase: Theos_2156.

[Adenine ribonucleotide biosynthesis, IMP => ADP,ATP (module M00049, complete in this genome)]
Step 1: IMP => N6-(1,2-Dicarboxyethyl)-AMP. GTP + IMP + L-Aspartate <=> GDP + Orthophosphate + N6-(1,2-Dicarboxyethyl)-AMP (R01135, EC 6.3.4.4). Catalysed by adenylosuccinate synthase: Theos_2108.
Step 2: N6-(1,2-Dicarboxyethyl)-AMP => AMP. N6-(1,2-Dicarboxyethyl)-AMP <=> Fumarate + AMP (R01083, EC 4.3.2.2). Catalysed by adenylosuccinate lyase: Theos_0322.
Step 3: AMP <=> ADP. ATP + AMP <=> 2 ADP (R00127, EC 2.7.4.3). Catalysed by adenylate kinase: Theos_0298.
Step 4: ADP <=> ATP. ATP + NDP <=> ADP + Nucleoside triphosphate (R00331, EC 2.7.4.6). Catalysed by nucleoside-diphosphate kinase: Theos_2156.

[Pyrimidine deoxyribonucleotide biosynthesis, UDP => dTTP (module M00938, partly present)]
Step 1: UDP <=> dUDP. Reaction R02018 (Theos_0365, Theos_1645, Theos_2351, Theos_1540, Theos_2350), as in step 7 of module M00053.
Step 2: dUDP <=> dUTP. Reaction R02331 (Theos_2156), as in step 8 of module M00053.
Step 3: dUTP => dUMP. Reaction R02100. No gene is listed for this step.
Step 4: dUMP => dTMP. 5,10-Methylenetetrahydrofolate + dUMP + NADPH + H+ <=> Tetrahydrofolate + dTMP + NADP+ (R06613, EC 2.1.1.148). Catalysed by thymidylate synthase (FAD): Theos_0616.
Step 5: dTMP => dTDP. ATP + dTMP <=> ADP + dTDP (R02094, EC 2.7.4.9). Catalysed by dTMP kinase: Theos_1680.
Step 6: dTDP <=> dTTP. ATP + dTDP <=> ADP + dTTP (R02093, EC 2.7.4.6). Catalysed by nucleoside-diphosphate kinase: Theos_2156.

[Adenine ribonucleotide degradation, AMP => Urate (module M00958, partly present)]
Step 1: AMP => IMP. Reaction R00181. No gene is listed for this step.
Step 2: IMP => Inosine. IMP + H2O <=> Inosine + Orthophosphate (R01126, EC 3.1.3.5). Catalysed by 5'/3'-nucleotidase: Theos_2179, Theos_2343; 5'-nucleotidase / UDP-sugar diphosphatase: Theos_0516.
Step 3: From the substrate of step 1: AMP => Adenosine. AMP + H2O <=> Adenosine + Orthophosphate (R00183, EC 3.1.3.5). Catalysed by 5'/3'-nucleotidase: Theos_2179, Theos_2343; 5'-nucleotidase / UDP-sugar diphosphatase: Theos_0516.
Step 4: Adenosine => Inosine. Adenosine + H2O <=> Inosine + Ammonia (R01560, EC 3.5.4.4). Catalysed by purine-nucleoside/S-methyl-5'-thioadenosine phosphorylase / adenosine deaminase: Theos_1968.
Step 5: Inosine <=> Hypoxanthine. Inosine + Orthophosphate <=> Hypoxanthine + alpha-D-Ribose 1-phosphate (R01863, EC 2.4.2.1). Catalysed by purine-nucleoside phosphorylase: Theos_0788; purine-nucleoside phosphorylase: Theos_1794; purine-nucleoside/S-methyl-5'-thioadenosine phosphorylase / adenosine deaminase: Theos_1968.
Step 6: Hypoxanthine => Xanthine. Reaction R01768 or R01769. No gene is listed for this step.
Step 7: Xanthine => Urate. Reaction R02103 or R02107. No gene is listed for this step.

[Guanine ribonucleotide degradation, GMP => Urate (module M00959, partly present)]
Step 1: GMP => Guanosine. GMP + H2O <=> Guanosine + Orthophosphate (R01227, EC 3.1.3.5). Catalysed by 5'/3'-nucleotidase: Theos_2179, Theos_2343; 5'-nucleotidase / UDP-sugar diphosphatase: Theos_0516.
Step 2: Guanosine <=> Guanine. Guanosine + Orthophosphate <=> Guanine + alpha-D-Ribose 1-phosphate (R02147, EC 2.4.2.1). Catalysed by purine-nucleoside phosphorylase: Theos_0788; purine-nucleoside phosphorylase: Theos_1794; purine-nucleoside/S-methyl-5'-thioadenosine phosphorylase / adenosine deaminase: Theos_1968.
Step 3: Guanine => Xanthine. Reaction R01676. No gene is listed for this step.
Step 4: Xanthine => Urate. Reaction R02103 or R02107. No gene is listed for this step.

[Further reactions]
* Adenine <=> AMP. AMP + Diphosphate <=> Adenine + 5-Phospho-alpha-D-ribose 1-diphosphate (R00190, EC 2.4.2.7). Catalysed by adenine phosphoribosyltransferase: Theos_0359, Theos_0360.
* Hypoxanthine => IMP. IMP + Diphosphate <=> Hypoxanthine + 5-Phospho-alpha-D-ribose 1-diphosphate (R01132, EC 2.4.2.8). Catalysed by hypoxanthine phosphoribosyltransferase: Theos_2111.
* dGTP => Deoxyguanosine. dGTP + H2O <=> Deoxyguanosine + Triphosphate (R01856, EC 3.1.5.1). Catalysed by dGTPase: Theos_0668.
* dGMP => Deoxyguanosine. dGMP + H2O <=> Deoxyguanosine + Orthophosphate (R01968, EC 3.1.3.5). Catalysed by 5'/3'-nucleotidase: Theos_2179, Theos_2343; 5'-nucleotidase / UDP-sugar diphosphatase: Theos_0516.
* Deoxyguanosine <=> Guanine. Deoxyguanosine + Orthophosphate <=> Guanine + 2-Deoxy-D-ribose 1-phosphate (R01969, EC 2.4.2.1). Catalysed by purine-nucleoside phosphorylase: Theos_0788; purine-nucleoside phosphorylase: Theos_1794.
* Guanine => GMP. GMP + Diphosphate <=> Guanine + 5-Phospho-alpha-D-ribose 1-diphosphate (R01229, EC 2.4.2.8). Catalysed by hypoxanthine phosphoribosyltransferase: Theos_2111.
* dGMP <=> dGDP. ATP + dGMP <=> ADP + dGDP (R02090, EC 2.7.4.8). Catalysed by guanylate kinase: Theos_0639.
* Uracil => UMP. UMP + Diphosphate <=> Uracil + 5-Phospho-alpha-D-ribose 1-diphosphate (R00966, EC 2.4.2.9). Catalysed by uracil phosphoribosyltransferase: Theos_0532; pyrimidine operon attenuation protein / uracil phosphoribosyltransferase: Theos_0555.
* UMP => Uridine. UMP + H2O <=> Uridine + Orthophosphate (R00963, EC 3.1.3.5). Catalysed by 5'/3'-nucleotidase: Theos_2179, Theos_2343; 5'-nucleotidase / UDP-sugar diphosphatase: Theos_0516.
* Uridine => UMP. ATP + Uridine <=> ADP + UMP (R00964, EC 2.7.1.48). Catalysed by uridine kinase: Theos_1395.
* Uridine => UMP. GTP + Uridine <=> GDP + UMP (R00968, EC 2.7.1.48). Catalysed by uridine kinase: Theos_1395.
* Uridine <=> Uracil. Uridine + Orthophosphate <=> Uracil + alpha-D-Ribose 1-phosphate (R01876, EC 2.4.2.2). Catalysed by pyrimidine-nucleoside phosphorylase: Theos_0266.
* CMP => Cytidine. CMP + H2O <=> Cytidine + Orthophosphate (R00511, EC 3.1.3.5). Catalysed by 5'/3'-nucleotidase: Theos_2179, Theos_2343; 5'-nucleotidase / UDP-sugar diphosphatase: Theos_0516.
* Cytidine => CMP. ATP + Cytidine <=> ADP + CMP (R00513, EC 2.7.1.48). Catalysed by uridine kinase: Theos_1395.
* CMP <=> CDP. ATP + CMP <=> ADP + CDP (R00512, EC 2.7.4.25). Catalysed by CMP/dCMP kinase: Theos_1762.
* Cytidine => CMP. GTP + Cytidine <=> GDP + CMP (R00517, EC 2.7.1.48). Catalysed by uridine kinase: Theos_1395.
* Cytidine => Uridine. Cytidine + H2O <=> Uridine + Ammonia (R01878, EC 3.5.4.5). Catalysed by cytidine deaminase: Theos_1415.
* Cytidine <=> Cytosine. Cytidine + Orthophosphate <=> Cytosine + alpha-D-Ribose 1-phosphate (R02296, EC 2.4.2.2). Catalysed by pyrimidine-nucleoside phosphorylase: Theos_0266.
* dUMP => dUDP. ATP + dUMP <=> ADP + dUDP (R02098, EC 2.7.4.9). Catalysed by dTMP kinase: Theos_1680.
* dUMP => Deoxyuridine. dUMP + H2O <=> Deoxyuridine + Orthophosphate (R02102, EC 3.1.3.5). Catalysed by 5'/3'-nucleotidase: Theos_2179, Theos_2343; 5'-nucleotidase / UDP-sugar diphosphatase: Theos_0516.
* Deoxyuridine => dUMP. ATP + Deoxyuridine <=> ADP + dUMP (R02099, EC 2.7.1.21). Catalysed by thymidine kinase: Theos_1403.
* dCMP => Deoxycytidine. dCMP + H2O <=> Deoxycytidine + Orthophosphate (R01664, EC 3.1.3.5). Catalysed by 5'/3'-nucleotidase: Theos_2179, Theos_2343; 5'-nucleotidase / UDP-sugar diphosphatase: Theos_0516.
* Deoxycytidine => dCMP. ATP + Deoxycytidine <=> ADP + dCMP (R01666, EC 2.7.1.74). Catalysed by deoxyadenosine/deoxycytidine kinase: Theos_1716.
* dCMP <=> dCDP. ATP + dCMP <=> ADP + dCDP (R01665, EC 2.7.4.25). Catalysed by CMP/dCMP kinase: Theos_1762.
* Deoxycytidine => Deoxyuridine. Deoxycytidine + H2O <=> Deoxyuridine + Ammonia (R02485, EC 3.5.4.5). Catalysed by cytidine deaminase: Theos_1415.
* dCTP => dUTP. dCTP + H2O <=> dUTP + Ammonia (R02325, EC 3.5.4.13). Catalysed by dCTP deaminase: Theos_0236.
* dTMP => Thymidine. dTMP + H2O <=> Thymidine + Orthophosphate (R01569, EC 3.1.3.5). Catalysed by 5'/3'-nucleotidase: Theos_2179, Theos_2343; 5'-nucleotidase / UDP-sugar diphosphatase: Theos_0516.
* Thymidine => dTMP. ATP + Thymidine <=> ADP + dTMP (R01567, EC 2.7.1.21). Catalysed by thymidine kinase: Theos_1403.
* Thymidine <=> Thymine. Thymidine + Orthophosphate <=> Thymine + 2-Deoxy-D-ribose 1-phosphate (R01570, EC 2.4.2.2). Catalysed by pyrimidine-nucleoside phosphorylase: Theos_0266.
* dTTP => dTMP. dTTP + H2O <=> dTMP + Diphosphate (R11323, EC 3.6.1.-). Catalysed by nucleoside triphosphate pyrophosphatase: Theos_1206.
* Adenosine <=> Adenine. Adenosine + Orthophosphate <=> Adenine + alpha-D-Ribose 1-phosphate (R01561, EC 2.4.2.1). Catalysed by purine-nucleoside phosphorylase: Theos_0788; purine-nucleoside phosphorylase: Theos_1794; purine-nucleoside/S-methyl-5'-thioadenosine phosphorylase / adenosine deaminase: Theos_1968.
* Xanthine => Xanthosine 5'-phosphate. Xanthosine 5'-phosphate + Diphosphate <=> Xanthine + 5-Phospho-alpha-D-ribose 1-diphosphate (R02142, EC 2.4.2.8). Catalysed by hypoxanthine phosphoribosyltransferase: Theos_2111.
* Xanthosine 5'-phosphate => Xanthosine. Xanthosine 5'-phosphate + H2O <=> Xanthosine + Orthophosphate (R02719, EC 3.1.3.5). Catalysed by 5'/3'-nucleotidase: Theos_2179, Theos_2343; 5'-nucleotidase / UDP-sugar diphosphatase: Theos_0516.
* Xanthosine <=> Xanthine. Xanthosine + Orthophosphate <=> Xanthine + alpha-D-Ribose 1-phosphate (R02297, EC 2.4.2.1). Catalysed by purine-nucleoside phosphorylase: Theos_0788; purine-nucleoside phosphorylase: Theos_1794.
* UTP => UMP. UTP + H2O <=> UMP + Diphosphate (R00662, EC 3.6.1.-). Catalysed by nucleoside triphosphate pyrophosphatase: Theos_1206.
* CTP => CMP. CTP + H2O <=> CMP + Diphosphate (R00515, EC 3.6.1.-). Catalysed by nucleoside triphosphate pyrophosphatase: Theos_1206.
* XTP => Xanthosine 5'-phosphate. XTP + H2O <=> Xanthosine 5'-phosphate + Diphosphate (R02720, EC 3.6.1.66). Catalysed by XTP/dITP diphosphohydrolase: Theos_0315.
* dIDP <=> dITP. ATP + dIDP <=> ADP + dITP (R03530, EC 2.7.4.6). Catalysed by nucleoside-diphosphate kinase: Theos_2156.
* dITP => 2'-Deoxyinosine 5'-phosphate. dITP + H2O <=> 2'-Deoxyinosine 5'-phosphate + Diphosphate (R03531, EC 3.6.1.66). Catalysed by XTP/dITP diphosphohydrolase: Theos_0315.
* 2'-Deoxyinosine 5'-phosphate => Deoxyinosine. 2'-Deoxyinosine 5'-phosphate + H2O <=> Deoxyinosine + Orthophosphate (R12958, EC 3.1.3.5). Catalysed by 5'/3'-nucleotidase: Theos_2179, Theos_2343; 5'-nucleotidase / UDP-sugar diphosphatase: Theos_0516.
* Deoxyinosine <=> Hypoxanthine. Deoxyinosine + Orthophosphate <=> Hypoxanthine + 2-Deoxy-D-ribose 1-phosphate (R02748, EC 2.4.2.1). Catalysed by purine-nucleoside phosphorylase: Theos_0788; purine-nucleoside phosphorylase: Theos_1794.
* IDP <=> ITP. ATP + IDP <=> ADP + ITP (R00722, EC 2.7.4.6). Catalysed by nucleoside-diphosphate kinase: Theos_2156.
* dAMP <=> dADP. ATP + dAMP <=> ADP + dADP (R01547, EC 2.7.4.3). Catalysed by adenylate kinase: Theos_0298.
* dAMP => Deoxyadenosine. dAMP + H2O <=> Deoxyadenosine + Orthophosphate (R02088, EC 3.1.3.5). Catalysed by 5'/3'-nucleotidase: Theos_2179, Theos_2343; 5'-nucleotidase / UDP-sugar diphosphatase: Theos_0516.
* Deoxyadenosine => dAMP. ATP + Deoxyadenosine <=> ADP + dAMP (R02089, EC 2.7.1.76). Catalysed by deoxyadenosine/deoxycytidine kinase: Theos_1716.
* Deoxyadenosine <=> Adenine. Deoxyadenosine + Orthophosphate <=> Adenine + 2-Deoxy-D-ribose 1-phosphate (R02557, EC 2.4.2.1). Catalysed by purine-nucleoside phosphorylase: Theos_0788; purine-nucleoside phosphorylase: Theos_1794.

[Modules complete in this genome]
* Adenine ribonucleotide biosynthesis, IMP => ADP,ATP (M00049)
* Guanine ribonucleotide biosynthesis, IMP => GDP,GTP (M00050)
* Pyrimidine ribonucleotide biosynthesis, UMP => UDP/UTP,CDP/CTP (M00052)
* Deoxyribonucleotide biosynthesis, ADP/GDP/CDP/UDP => dATP/dGTP/dCTP/dUTP (M00053)
